Path2Models BMID000000141557: Citrate cycle (TCA cycle)
Organism: Coraliomargarita akajimensis (strain DSM 45221 / IAM 15411 / JCM 23193 / KCTC 12865)
26 reactions and 36 genes.
The model assigns no subsystems; reactions are grouped by the KEGG pathway of their KEGG reaction, so a group may be only a fragment of its pathway. Arrows are two-way because the pipeline did not curate directions.

1. oxalosuccinate carboxy-lyase (2-oxoglutarate-forming), EC 1.1.1.41, 1.1.1.42, 4.1.1.-
   H(+) + oxalatosuccinate(3-) ⇌ CO(2) + 2-oxoglutarate  (intracellular)
   Genes: Caka_2526 or MetaCyc_GI4D_2571_MONOMER
   KEGG R00268

2. R00621, EC 1.2.4.2
   2 H(+) + 2-oxoglutarate + Thiamine diphosphate ⇌ CO(2) + 3-Carboxy-1-hydroxypropyl-ThPP  (intracellular)
   Genes: Caka_1091 or Caka_1092 or Caka_1093 or Caka_2455
   KEGG R00621

3. R03316, EC 1.2.4.2
   [Dihydrolipoyllysine-residue succinyltransferase] S-succinyldihydrolipoyllysine + Thiamine diphosphate ⇌ 3-Carboxy-1-hydroxypropyl-ThPP + Enzyme N6-(lipoyl)lysine  (intracellular)
   Genes: Caka_1091 or Caka_1092 or Caka_1093 or Caka_2455
   KEGG R03316

4. R03270, EC 1.2.4.1
   H(+) + [Dihydrolipoyllysine-residue acetyltransferase] S-acetyldihydrolipoyllysine + Thiamine diphosphate ⇌ 2-Hydroxyethyl-ThPP + Enzyme N6-(lipoyl)lysine  (intracellular)
   Genes: Caka_2175 or Caka_2176 or Caka_1093 or Caka_2174 or Caka_2455
   KEGG R03270

5. pyruvate:thiamin diphosphate acetaldehydetransferase (decarboxylating), EC 1.2.4.1, 2.2.1.6, 4.1.1.1
   H(+) + H(+) + pyruvate + Thiamine diphosphate ⇌ CO(2) + 2-Hydroxyethyl-ThPP  (intracellular)
   Genes: Caka_2175 or Caka_2176 or Caka_1071 or Caka_1136 or Caka_1093 or Caka_2174 or Caka_2455 or MetaCyc_GI4D_2216_MONOMER
   KEGG R00014

6. GTP:oxaloacetate carboxy-lyase (adding GTP;phosphoenolpyruvate-forming), EC 4.1.1.32
   H(+) + oxaloacetate + GTP ⇌ CO(2) + GDP(2-) + phosphoenolpyruvate  (intracellular)
   Genes: Caka_0740 or Caka_1459 or MetaCyc_GI4D_744_MONOMER
   KEGG R00431

7. ITP:oxaloacetate carboxy-lyase (adding ITP; phosphoenolpyruvate-forming), EC 4.1.1.32, 4.1.1.49
   H(+) + CO(2) + phosphoenolpyruvate + IDP ⇌ ITP(3-) + oxaloacetate  (intracellular)
   Genes: Caka_0740 or Caka_1459
   KEGG R00726

8. Succinate:CoA ligase (IDP-forming), EC 6.2.1.4
   H(+) + phosphate + IDP + succinyl-CoA(5-) ⇌ CoA + succinate(2-) + ITP(3-)  (intracellular)
   Genes: Caka_0735 or Caka_0736
   KEGG R00727

9. Succinate:CoA ligase (ADP-forming), EC 6.2.1.4, 6.2.1.5
   ADP + phosphate + succinyl-CoA(5-) ⇌ CoA + succinate(2-) + ATP  (intracellular)
   Genes: Caka_0735 or Caka_0736
   KEGG R00405

10. Succinate:CoA ligase (GDP-forming), EC 6.2.1.4
   H(+) + CoA + succinate(2-) + GTP ⇌ GDP(2-) + phosphate + succinyl-CoA(5-)  (intracellular)
   Genes: Caka_0735 or Caka_0736
   KEGG R00432

11. succinyl-CoA:enzyme N6-(dihydrolipoyl)lysine S-succinyltransferase, EC 2.3.1.61
   dihydrolipoylprotein + succinyl-CoA(5-) ⇌ CoA + [Dihydrolipoyllysine-residue succinyltransferase] S-succinyldihydrolipoyllysine  (intracellular)
   Genes: Caka_1092 or Caka_1091 or Caka_1093 or Caka_2455
   KEGG R02570

12. 2-oxoglutarate:ferredoxin oxidoreductase (decarboxylating), EC 1.2.7.3
   2 H(+) + CO(2) + 2 reduced ferredoxin + succinyl-CoA(5-) ⇌ CoA + 2 oxidized ferredoxin + 2-oxoglutarate  (intracellular)
   Genes: Caka_1091 or Caka_1092 or Caka_1093 or Caka_2455
   KEGG R01197

13. Isocitrate:NAD+ oxidoreductase (decarboxylating), EC 1.1.1.286, 1.1.1.41
   NAD(+) + isocitrate(3-) ⇌ NADH(2-) + CO(2) + 2-oxoglutarate  (intracellular)
   Genes: Caka_2526
   KEGG R00709

14. pyruvate:ferredoxin 2-oxidoreductase (CoA-acetylating), EC 1.2.7.-, 1.2.7.1
   H(+) + CO(2) + reduced ferredoxin + acetyl-CoA(4-) ⇌ CoA + oxidized ferredoxin + pyruvate  (intracellular)
   Genes: Caka_1093 or Caka_2091 or Caka_2174 or Caka_2175 or Caka_2176 or Caka_2455 or Caka_1152 or MetaCyc_GI4D_1164_MONOMER or MetaCyc_GI4D_2896_MONOMER
   KEGG R01196

15. Pyruvate:carbon-dioxide ligase (ADP-forming), EC 6.4.1.1
   pyruvate + ATP + bicarbonate ⇌ H(+) + oxaloacetate + ADP + phosphate  (intracellular)
   Genes: Caka_0796 or Caka_0943 or MetaCyc_GI4D_952_MONOMER
   KEGG R00344

16. acetyl-CoA:oxaloacetate C-acetyltransferase (thioester-hydrolysing), EC 2.3.3.1, 2.3.3.3, 4.1.3.7
   H2O + acetyl-CoA(4-) + oxaloacetate ⇌ H(+) + CoA + citrate  (intracellular)
   Genes: Caka_2362 or Caka_0095 or MetaCyc_GI4D_2404_MONOMER
   KEGG R00351

17. citrate hydro-lyase (cis-aconitate-forming), EC 4.2.1.3, 4.2.1.4
   H2O + cis-aconitate(3-) ⇌ citrate  (intracellular)
   Genes: Caka_0049
   KEGG R01325

18. acetyl-CoA:oxaloacetate C-acetyltransferase [(pro-S)-carboxymethyl-forming, ADP-phosphorylating], EC 2.3.3.8, 4.1.3.6
   CoA + citrate + ATP ⇌ acetyl-CoA(4-) + oxaloacetate + ADP + phosphate  (intracellular)
   Genes: Caka_2362 or Caka_0095
   KEGG R00352

19. acetyl-CoA:enzyme N6-(dihydrolipoyl)lysine S-acetyltransferase, EC 2.3.1.12
   dihydrolipoylprotein + acetyl-CoA(4-) ⇌ CoA + [Dihydrolipoyllysine-residue acetyltransferase] S-acetyldihydrolipoyllysine  (intracellular)
   Genes: Caka_2174 or Caka_1093 or Caka_2175 or Caka_2176 or Caka_2455
   KEGG R02569

20. (S)-malate:NAD+ oxidoreductase, EC 1.1.1.299, 1.1.1.37, 1.1.1.38
   H(+) + NADH(2-) + oxaloacetate ⇌ NAD(+) + (S)-malate  (intracellular)
   Genes: Caka_2804 or MetaCyc_GI4D_2859_MONOMER
   KEGG R00342

21. (S)-malate hydro-lyase (fumarate-forming), EC 4.2.1.2
   H2O + fumarate(2-) ⇌ (S)-malate  (intracellular)
   Genes: Caka_1195 or MetaCyc_GI4D_1208_MONOMER
   KEGG R01082

22. enzyme N6-(dihydrolipoyl)lysine:NAD+ oxidoreductase, EC 1.8.1.4
   H(+) + NADH(2-) + Enzyme N6-(lipoyl)lysine ⇌ dihydrolipoylprotein + NAD(+)  (intracellular)
   Genes: Caka_1093 or Caka_2455 or Caka_1091 or Caka_1092 or Caka_2205 or Caka_2174 or Caka_2175 or Caka_2176
   KEGG R07618

23. ATP:oxaloacetate carboxy-lyase (transphosphorylating;phosphoenolpyruvate-forming), EC 4.1.1.49
   CO(2) + ADP + phosphoenolpyruvate ⇌ ATP + oxaloacetate  (intracellular)
   Genes: Caka_0740 or Caka_1459
   KEGG R00341

24. Succinate:ubiquinone oxidoreductase, EC 1.3.5.1
   succinate(2-) + Ubiquinone ⇌ Ubiquinol + fumarate(2-)  (intracellular)
   Genes: Caka_1738 or Caka_1739 or Caka_1740
   KEGG R02164

25. Isocitrate:NADP+ oxidoreductase, EC 1.1.1.42
   H(+) + oxalatosuccinate(3-) + NADPH ⇌ NADP(+) + isocitrate(3-)  (intracellular)
   Genes: Caka_2526
   KEGG R01899

26. isocitrate hydro-lyase (cis-aconitate-forming), EC 4.2.1.3
   H2O + cis-aconitate(3-) ⇌ isocitrate(3-)  (intracellular)
   Genes: Caka_0049
   KEGG R01900